Organism: Bos taurus
Category: Metabolic

Summary
A triglyceride (TG, triacylglycerol, TAG, or triacylglyceride) is an ester derived from glycerol and three fatty acids. Triglycerides are the main constituents of body fat in humans and other animals, as well as vegetable fat. They are also present in the blood to enable the bidirectional transference of adipose fat and blood glucose from the liver, and are a major component of human skin oils (Wikipedia). De novo biosynthesis of triglycerides is also known as the phosphatidic acid pathway, and it is mainly associated with the liver and adipose tissue. All membrane-localized enzymes are coloured dark green in the image. First, dihydroxyacetone phosphate (or glycerone phosphate) from glycolysis is used by the cytosolic enzyme glycerol-3-phosphate dehydrogenase [NAD(+)] to synthesize sn-glycerol 3-phosphate. Second, the mitochondrial outer membrane enzyme glycerol-3-phosphate acyltransferase esterifies an acyl-group to the sn-1 position of sn-glycerol 3-phosphate to form 1-acyl-sn-glycerol 3-phosphate (lysophosphatidic acid or LPA). The next three steps are localized to the endoplasmic reticulum membrane. The enzyme 1-acyl-sn-glycerol-3-phosphate acyltransferase converts LPA into phosphatidic acid (1,2-diacyl-sn-glycerol 3-phosphate) by esterifying an acyl-group to the sn-2 position of the glycerol backbone. Next, magnesium-dependent phosphatidate phosphatase catalyzes the conversion of phosphatidic acid into diacylglycerol. Last, the enzyme diacylglycerol O-acyltransferase synthesizes triacylglycerol from diacylglycerol and a fatty acyl-CoA.

Steps
1. NADH + Dihydroxyacetone phosphate + Hydrogen Ion => NAD + Glycerol 3-phosphate; catalysed by Glycerol-3-phosphate dehydrogenase [NAD(+)], cytoplasmic (GPD1)
2. Pentadecanoyl-CoA + Glycerol 3-phosphate => Coenzyme A + LPA(15:0/0:0); catalysed by Dihydroxyacetone phosphate acyltransferase (GNPAT)
3. Transport: LPA(15:0/0:0) [Mitochondrial Outer Membrane] => LPA(15:0/0:0) [Endoplasmic Reticulum Membrane]
4. Osbondoyl-CoA + LPA(15:0/0:0) => Coenzyme A + PA(15:0/22:5(4Z,7Z,10Z,13Z,16Z)); catalysed by 1-acyl-sn-glycerol-3-phosphate acyltransferase alpha (AGPAT1)
5. Water + PA(15:0/22:5(4Z,7Z,10Z,13Z,16Z)) => DG(15:0/22:5(4Z,7Z,10Z,13Z,16Z)/0:0) + Phosphate; catalysed by Lipin 1 (LPIN1)
6. Docosahexaenoyl-CoA + DG(15:0/22:5(4Z,7Z,10Z,13Z,16Z)/0:0) => Coenzyme A + TG(15:0/22:5(4Z,7Z,10Z,13Z,16Z)/22:6(4Z,7Z,10Z,13Z,16Z,19Z)); catalysed by Diacylglycerol O-acyltransferase 1 (DGAT1)

Linked pathways
Glycolysis via Dihydroxyacetone phosphate

Proteins
Glycerol-3-phosphate dehydrogenase [NAD(+)], cytoplasmic (GPD1, Q5EA88); Dihydroxyacetone phosphate acyltransferase (GNPAT, A4IF87); Lipin 1 (LPIN1, E1BPE8); Diacylglycerol O-acyltransferase 1 (DGAT1, Q8MK44); 1-acyl-sn-glycerol-3-phosphate acyltransferase alpha (AGPAT1, Q95JH2)

Metabolites
Coenzyme A; DG(15:0/22:5(4Z,7Z,10Z,13Z,16Z)/0:0); Dihydroxyacetone phosphate; Docosahexaenoyl-CoA; Glycerol 3-phosphate; Hydrogen Ion; LPA(15:0/0:0); NAD; NADH; Osbondoyl-CoA; PA(15:0/22:5(4Z,7Z,10Z,13Z,16Z)); Pentadecanoyl-CoA; Phosphate; TG(15:0/22:5(4Z,7Z,10Z,13Z,16Z)/22:6(4Z,7Z,10Z,13Z,16Z,19Z)); Water

Pathway: De Novo Triacylglycerol Biosynthesis TG(15:0/22:5(4Z,7Z,10Z,13Z,16Z)/22:6(4Z,7Z,10Z,13Z,16Z,19Z)) (SMP0073858, PW074874)